One subsystem of AGORA2 Salmonella enterica subsp enterica serovar Enteritidis str PT23, a genome-scale metabolic model of Salmonella enterica subsp enterica serovar Enteritidis str PT23, version 2.01: 12 reactions and 22 genes.

reaction | equation | compartment | EC | gene rule | PMID
Alanine Racemase | L-alanine <=> D-alanine | cytosol | 5.1.1.1 | 696868.4.2437.peg or 696868.4.3758.peg | -
D-alanine--D-alanine ligase (EC 6.3.2.4) | 2 D-alanine + ATP => ADP + D-Alanyl-D-alanine + proton + hydrogenphosphate | cytosol | 6.3.2.4 | - | -
D-Amino acid dehydrogenase | D-alanine + Flavin adenine dinucleotide oxidized + Water => Flavin adenine dinucleotide reduced + Ammonium + Pyruvate | cytosol | 1.4.99.1 | SEE23_RS42175 | -
N-Acetyl-L-Aspartate Amidohydrolase | N-acetyl-L-aspartate(2-) + Water => Acetate + L-aspartate | cytosol | 3.5.1.15 | SEE23_RS41950 or WP_000106464.1 | -
Argininosuccinate Synthase | L-aspartate + ATP + L-citrulline => AMP + N(omega)-(L-Arginino)succinate + proton + Diphosphate | cytosol | 6.3.4.5 | 696868.4.683_23.peg | -
Argininosuccinate Lyase | N(omega)-(L-Arginino)succinate <=> L-arginine + Fumarate | cytosol | 4.3.2.1 | 696868.4.3640_25.peg or 696868.4.4383_26.peg | -
Asparagine Synthase (Glutamine-Hydrolysing) | L-aspartate + ATP + L-glutamine + Water => AMP + L-asparagine + L-glutamate + proton + Diphosphate | cytosol | 6.3.5.4 | 696868.4.2565_11.peg | -
L Aspartate ammonia ligase ADP forming | L-aspartate + ATP + Ammonium <=> ADP + L-asparagine + proton + hydrogenphosphate | cytosol | - | WP_000442833.1 or SEE23_RS31235 | -
L-Asparagine Amidohydrolase / Cyanoamino Acid Metabolism / Nitrogen Metabolism Ec:3.5.1.1 Ec:3.5.1.38 | L-asparagine + Water => L-aspartate + Ammonium | cytosol | 3.5.1.38 | 696868.4.1384_15.peg or 696868.4.3716_16.peg or 696868.4.398_15.peg | -
asparagine synthetase | L-aspartate + ATP + Ammonium => AMP + L-asparagine + proton + Diphosphate | cytosol | 6.3.1.1 | 696868.4.2026.peg | -
L-aspartase | L-aspartate => Fumarate + Ammonium | cytosol | 4.3.1.1 | WP_000069440.1 or SEE23_RS35690 | -
Aspartate Transaminase | 2-Oxoglutarate + L-aspartate <=> L-glutamate + Oxaloacetate | cytosol | 2.6.1.1 | 696868.4.1750.peg or 696868.4.1796.peg or 696868.4.258.peg or 696868.4.4020.peg or 696868.4.4364.peg | -

Genes: 696868.4.2437.peg, 696868.4.3758.peg, 696868.4.3640_25.peg, 696868.4.4383_26.peg, 696868.4.683_23.peg, 696868.4.2565_11.peg, 696868.4.2026.peg, WP_000442833.1, SEE23_RS31235, WP_000069440.1, SEE23_RS35690, 696868.4.1750.peg, 696868.4.1796.peg, 696868.4.258.peg, 696868.4.4020.peg, 696868.4.4364.peg, SEE23_RS42175, SEE23_RS41950, WP_000106464.1, 696868.4.1384_15.peg, 696868.4.3716_16.peg, 696868.4.398_15.peg

Subsystem: Alanine and aspartate metabolism